Lactobacillus plantarum strain FlyG3.1.8 (Tjmoutinho/Lactobacillus): D-Glutamine and D-glutamate metabolism
Organism: Lactiplantibacillus plantarum
3 reactions and 3 genes.
The model file names no subsystems; reactions are grouped by the subsystem or pathway that their identifiers have in BiGG, VMH, KEGG or MetaCyc, so a group may be only a fragment of its pathway.

reaction | equation | compartment | EC | gene rule | PMID
rxn00193_c: glutamate racemase | L-Glutamate ⇌ D-Glutamate | cytosol | 5.1.1.3 | 1590_._617_._peg_._2283 or 1590_._617_._peg_._1192 | -
rxn02008_c: UDP-N-acetylmuramoyl-L-alanine:D-glutamate ligase(ADP-forming) | ATP + D-Glutamate + UDP-N-acetylmuramoyl-L-alanine → ADP + Phosphate + H+ + UDP-N-acetylmuramoyl-L-alanyl-D-glutamate | cytosol | 6.3.2.9 | 1590_._617_._peg_._1202 | -
rxn02286_c: UDP-N-acetylmuramate:L-alanine ligase (ADP-forming) | ATP + L-Alanine + UDP-MurNAc → ADP + Phosphate + H+ + UDP-N-acetylmuramoyl-L-alanine | cytosol | 6.3.2.8 | - | -